The Consensus Genome-Scale Metabolic Model of Yeast (hongzhonglu/digital_cell_course): Starch and sucrose metabolism
Organism: Saccharomyces cerevisiae S288C
9 reactions and 26 genes.

- UDP-D-glucose [cytoplasm] => (1->3)-beta-D-glucan [cell envelope] + H+ [cytoplasm] + UDP [cytoplasm]. 1,3-beta-glucan synthase (EC 2.4.1.34), encoded by (RHO1 [YPR165W] and FKS1 [YLR342W]) or (RHO1 [YPR165W] and GSC2 [YGR032W]) or (RHO1 [YPR165W] and FKS3 [YMR306W]). PMID 7649185. MetaNetX ID curated (PR #220)
- UDP-D-glucose [cytoplasm] => (1->6)-beta-D-glucan [cell envelope] + H+ [cytoplasm] + UDP [cytoplasm]. 1,6-beta-glucan synthase, encoded by SKN1 [YGR143W] or KRE6 [YPR159W]. PMID 8321211.
- D-glucose 6-phosphate + UDP-D-glucose => alpha,alpha-trehalose 6-phosphate + H+ + UDP in the cytoplasm. alpha,alpha-trehalose-phosphate synthase (UDP-forming) (EC 2.4.1.15, 3.1.3.12), encoded by (TPS1 [YBR126C] and TPS2 [YDR074W] and TSL1 [YML100W]) or (TPS1 [YBR126C] and TPS2 [YDR074W] and TPS3 [YMR261C]). PMID 21623372. MetaNetX ID curated (PR #220)
- alpha,alpha-trehalose 6-phosphate + H2O => phosphate + trehalose in the cytoplasm. trehalose-phosphatase (EC 2.4.1.15, 3.1.3.12), encoded by (TPS1 [YBR126C] and TPS2 [YDR074W] and TSL1 [YML100W]) or (TPS1 [YBR126C] and TPS2 [YDR074W] and TPS3 [YMR261C]). PMID 21623372.
- H2O + trehalose => 2 D-glucose in the cytoplasm. alpha,alpha-trehalase (EC 3.2.1.28), encoded by NTH1 [YDR001C]. PMID 8764988.
- H2O + maltose => 2 D-glucose in the cytoplasm. alpha-glucosidase (EC 3.2.1.10, 3.2.1.20), encoded by MAL32 [YBR299W] or IMA1 [YGR287C] or MAL12 [YGR292W] or IMA3 [YIL172C] or IMA5 [YJL216C] or IMA4 [YJL221C]. MetaNetX ID curated (PR #220) | KEGG ID curated (PR #220) | alternative KEGG ID R06084 (PR #220)
- (1->3)-beta-D-glucan + H2O => D-glucose in the extracellular. exo-1,3-beta-glucan glucohydrase (EC 3.2.1.58, 3.2.1.6), encoded by EXG2 [YDR261C] or BGL2 [YGR282C] or EXG1 [YLR300W] or DSE4 [YNR067C] or SPR1 [YOR190W]. PMID 8458852.
- UDP-D-glucose => glycogen + H+ + UDP in the cytoplasm. glycogen (starch) synthase (EC 2.4.1.11, 2.4.1.186), encoded by (GSY1 [YFR015C] and GLG2 [YJL137C]) or (GSY1 [YFR015C] and GLG1 [YKR058W]) or (GLG2 [YJL137C] and GSY2 [YLR258W]) or (GLG1 [YKR058W] and GSY2 [YLR258W]). PMID 8900126. MetaNetX ID curated (PR #220) | model.S(610,399) curated (PR #222)
- H2O + 6-O-alpha-D-glucopyranosyl-D-fructofuranose => D-fructose + D-glucose in the cytoplasm. alpha-glucosidase (EC 3.2.1.20), no gene assigned. added after the Biolog update (PR #149); sabiork:11700;6-O-alpha-D-glucopyranosyl-D-fructofuranose_C Source

Genes: RHO1, FKS1, GSC2, FKS3, SKN1, KRE6, NTH1, TPS1, TPS2, TSL1, TPS3, MAL32, IMA1, MAL12, IMA3, IMA5, IMA4, EXG2, BGL2, EXG1, DSE4, SPR1, GSY1, GLG2, GLG1, GSY2